Pentose phosphate pathway in Prevotella baroniae F0067
Subsystem of AGORA2 Prevotella baroniae F0067, a genome-scale metabolic model of Prevotella baroniae F0067, version 2.01. It holds 11 reactions and 9 genes.
Reactions are grouped by the subsystem they have in other AGORA2 strains.

1. Deoxyribokinase (DRBK), EC 2.7.1.15
   ATP + 2-deoxy-D-ribose => 2-deoxy-D-ribose 5-phosphate(2-) + ADP + H+  (cytoplasm)
   Genes: HMPREF9135_RS07105

2. 2-Deoxy-D-ribose-5-phosphate acetaldehyde-lyase (DRPAr), EC 4.1.2.4
   2-deoxy-D-ribose 5-phosphate(2-) <=> Acetaldehyde + Glyceraldehyde 3-phosphate  (cytoplasm)
   Genes: HMPREF9135_RS11680

3. Transketolase (TKT1), EC 2.2.1.1
   alpha-D-Ribose 5-phosphate + D-xylulose 5-phosphate(2-) <=> Glyceraldehyde 3-phosphate + Sedoheptulose 7-phosphate  (cytoplasm)
   Genes: HMPREF9135_RS00590

4. Transketolase (TKT2), EC 2.2.1.1
   D-Erythrose 4-phosphate + D-xylulose 5-phosphate(2-) <=> D-Fructose 6-phosphate + Glyceraldehyde 3-phosphate  (cytoplasm)
   Genes: HMPREF9135_RS00590

5. ATPSedoheptulose 7-phosphate 1-phosphotransferase (PFK_3), EC 2.7.1.11
   ATP + Sedoheptulose 7-phosphate => ADP + H+ + Sedoheptulose 1,7-bisphosphate  (cytoplasm)
   Genes: HMPREF9135_RS06640

6. Sedoheptulose 1,7-bisphosphate D-glyceraldehyde-3-phosphate-lyase (FBA3), EC 4.1.2.13
   Sedoheptulose 1,7-bisphosphate <=> Dihydroxyacetone phosphate + D-Erythrose 4-phosphate  (cytoplasm)
   Genes: HMPREF9135_RS03450

7. Ribokinase (RBK), EC 2.7.1.15
   ATP + D-ribose => ADP + H+ + alpha-D-Ribose 5-phosphate  (cytoplasm)
   Genes: HMPREF9135_RS07105

8. Phosphoribosylpyrophosphate Synthetase (PRPPS), EC 2.7.6.1
   ATP + alpha-D-Ribose 5-phosphate <=> AMP + H+ + 5-Phospho-alpha-D-ribose 1-diphosphate  (cytoplasm)
   Genes: HMPREF9135_RS04720

9. Ribose-5-Phosphate Isomerase (RPI), EC 5.3.1.6
   alpha-D-Ribose 5-phosphate <=> D-ribulose 5-phosphate(2-)  (cytoplasm)
   Genes: HMPREF9135_RS00585

10. Ribulose 5-Phosphate 3-Epimerase (RPE), EC 5.1.3.1
   D-ribulose 5-phosphate(2-) <=> D-xylulose 5-phosphate(2-)  (cytoplasm)
   Genes: HMPREF9135_RS09915

11. Xylulokinase (XYLK), EC 2.7.1.17
   ATP + D-xylulose => ADP + H+ + D-xylulose 5-phosphate(2-)  (cytoplasm)
   Genes: HMPREF9135_RS10875

Genes: HMPREF9135_RS07105, HMPREF9135_RS11680, HMPREF9135_RS03450, HMPREF9135_RS06640, HMPREF9135_RS04720, HMPREF9135_RS09915, HMPREF9135_RS00585, HMPREF9135_RS00590, HMPREF9135_RS10875